Exopolysaccharide biosynthesis - Escherichia coli O104:H4 2009EL-2071 (EAEC)
KEGG pathway eso00543
Organism: Escherichia coli O104:H4 2009EL-2071 (EAEC) (Prokaryotes > Bacteria > Enterobacteria > Escherichia)
Genes are placed on KEGG's reference pathway by orthology. The organism may not use every step.
Class: Metabolism > Glycan biosynthesis and metabolism

[Genes]
  O3O_16430: putative UDP-glucose lipid carrier transferase [K03606; EC 2.7.8.31]
  O3O_16445: putative glycosyl transferase [K03208]
  O3O_16465: putative acyl transferase [K03818; EC 2.3.1.-]
  O3O_16470: putative glycosyl transferase [K13683; EC 2.4.-.-]
  O3O_16480: putative glycosyl transferase [K13684; EC 2.4.-.-]
  O3O_16485: putative acyl transferase [K03819; EC 2.3.1.-]
  O3O_16490: putative glycosyl transferase [K25875]
  O3O_16415: colanic acid biosynthesis glycosyltransferase WcaL [K16703; EC 2.4.-.-]
  O3O_16420: colanic acid biosynthesis protein [K16710]
  O3O_00395: undecaprenyl-phosphate alpha-N-acetylglucosaminyl 1-phosphate transferase [K02851; EC 2.7.8.33, 2.7.8.35]
  O3O_00450: putative UDP-N-acetyl-D-mannosaminuronic acid transferase [K02852; EC 2.4.1.180]
  O3O_00440: 4-alpha-L-fucosyltransferase [K12582; EC 2.4.1.325]
  O3O_09420: N-glycosyltransferase [K11936; EC 2.4.1.-]
  pgaD (O3O_09415): putative PGA biosynthesis protein [K11937]
  cysE (O3O_24880): serine acetyltransferase [K00640; EC 2.3.1.30]
